278197.12 (emmamglass/ProbioticsAndWomensHealth): Glycerolipid metabolism
Organism: Pediococcus pentosaceus ATCC 25745
7 reactions and 15 genes.
The model file names no subsystems; reactions are grouped by the subsystem or pathway that their identifiers have in BiGG, VMH, KEGG or MetaCyc, so a group may be only a fragment of its pathway.
The model names genes by KEGG entries, such as orn:DV701_17895. These are probably homologs, not this organism's own genes.

1. Phosphatidylglycerol:Membrane-Derived-Oligosaccharide-D-Glucose Glycerophosphotransferase (rxn06850_c), EC 2.7.8.20
   Phosphatidylglycerol + Diglucosyl-diacylglycerol ⇌ Glycerophosphoglycoglycerolipid + 1,2-Diacyl-sn-glycerol  (cytosol)
   Genes: orn:DV701_17895 or ppe:PEPE_0604 or ppe:PEPE_0367

2. ATP:1,2-diacylglycerol 3-phosphotransferase (rxn06139_c), EC 2.7.1.107
   1,2-Diacyl-sn-glycerol + ATP ⇌ ADP + H+ + 1,2-diacyl-sn-glycerol 3-phosphate  (cytosol)
   Genes: ppe:PEPE_1367 or egv:EGCR1_16675 or apr:Apre_0330 or vao:FA707_07480

3. UDPglucose:1,2-diacylglycerol 3-D-glucosyltransferase (rxn06219_c), EC 2.4.1.157, 2.4.1.336
   UDP-glucose + 1,2-Diacyl-sn-glycerol ⇌ Glcbeta1->3acyl2Gro + UDP  (cytosol)
   Genes: noe:CLI64_05275 or mic:Mic7113_2567 or tnr:Thena_0183

4. Digalactosyl-diacylglycerol galactohydrolase (rxn15469_c), EC 3.2.1.22
   2,3-Di-O-acyl-1-O-(6-O-alpha-D-galactosyl-beta-D-galactosyl)-D- glycerol + H2O ⇌ MGDG + alpha-D-Galactose  (cytosol)
   Genes: ppe:PEPE_0517 or ppe:PEPE_0513

5. propane-1,3-diol:NAD+ 1-oxidoreductase (rxn02235_c), EC 1.1.1.202
   1,3-Propanediol + NAD ⇌ 3-Hydroxypropanal + NADH + H+  (cytosol)
   Genes: ppe:PEPE_0276

6. Sn-Glycerol-3-Phosphate Phosphohydrolase (rxn00610_c), EC 3.1.3.21
   Glycerol-3-phosphate + H2O → Glycerol + Phosphate  (cytosol)
   Genes: vpn:A21D_00453

7. ATP:glycerol 3-phosphotransferase (rxn00615_c), EC 2.7.1.30
   ATP + Glycerol ⇌ ADP + H+ + Glycerol-3-phosphate  (cytosol)
   Genes: ppe:PEPE_1623

Genes: ppe:PEPE_1367, egv:EGCR1_16675, apr:Apre_0330, vao:FA707_07480, orn:DV701_17895, ppe:PEPE_0604, ppe:PEPE_0367, noe:CLI64_05275, mic:Mic7113_2567, tnr:Thena_0183, vpn:A21D_00453, ppe:PEPE_1623, ppe:PEPE_0517, ppe:PEPE_0513, ppe:PEPE_0276